ppGpp biosynthesis in Dyadobacter sp. SG02
Subsystem of Dyadobacter_sp_SG02 (AuReMe/HoloInteract), a genome-scale metabolic model of Dyadobacter sp. SG02. It holds 4 reactions and 2 genes.

- ATP + GDP => ADP + GTP in the cytosol. nucleoside-diphosphate kinase, encoded by BMW93_RS19475.
- ATP + GDP => AMP + ppGpp + H+ in the cytosol. bifunctional (p)ppGpp synthetase/guanosine-3',5'-bis(diphosphate) 3'-pyrophosphohydrolase, encoded by BMW93_RS20515.
- ppGpp + H2O => diphosphate + GDP in the cytosol. bifunctional (p)ppGpp synthetase/guanosine-3',5'-bis(diphosphate) 3'-pyrophosphohydrolase, encoded by BMW93_RS20515.
- ATP + GTP => pppGpp + AMP + H+ in the cytosol. bifunctional (p)ppGpp synthetase/guanosine-3',5'-bis(diphosphate) 3'-pyrophosphohydrolase, encoded by BMW93_RS20515.

Genes: BMW93_RS19475, BMW93_RS20515